Lactobacillus brevis strain G430 (Tjmoutinho/Lactobacillus): D-Glutamine and D-glutamate metabolism
Organism: Levilactobacillus brevis
3 reactions and 2 genes.
The model file names no subsystems; reactions are grouped by the subsystem or pathway that their identifiers have in BiGG, VMH, KEGG or MetaCyc, so a group may be only a fragment of its pathway.

1. glutamate racemase (rxn00193_c), EC 5.1.1.3
   L-Glutamate <=> D-Glutamate  (cytosol)
   Genes: 1580_._129_._peg_._2637

2. UDP-N-acetylmuramoyl-L-alanine:D-glutamate ligase(ADP-forming) (rxn02008_c), EC 6.3.2.9
   ATP + D-Glutamate + UDP-N-acetylmuramoyl-L-alanine => ADP + Phosphate + H+ + UDP-N-acetylmuramoyl-L-alanyl-D-glutamate  (cytosol)
   Genes: 1580_._129_._peg_._1526

3. UDP-N-acetylmuramate:L-alanine ligase (ADP-forming) (rxn02286_c), EC 6.3.2.8
   ATP + L-Alanine + UDP-MurNAc => ADP + Phosphate + H+ + UDP-N-acetylmuramoyl-L-alanine  (cytosol)

Genes: 1580_._129_._peg_._1526, 1580_._129_._peg_._2637